One subsystem of SRR9205712.asm1 (Gibbons-Lab/2021_microbiome_course_data), a genome-scale metabolic model of an organism or community that the file does not name: 22 reactions and 23 genes.
The model file names no subsystems; reactions are grouped by the subsystem or pathway that their identifiers have in BiGG, VMH, KEGG or MetaCyc, so a group may be only a fragment of its pathway.

1. L 3 aminoisobutyrate transaminase
   L-Alanine + (S)-Methylmalonate semialdehyde <-> L-3-Amino-isobutanoate + Pyruvate  (cytosol)
   Genes: k141_5_97

2. 2-aceto-2-hydroxybutanoate synthase, EC 2.2.1.6
   2-Oxobutanoate + H+ + Pyruvate -> (S)-2-Aceto-2-hydroxybutanoate + CO2  (cytosol)
   Genes: k141_118_13 or k141_57_143 or k141_6_38 or (k141_118_13 and k141_20_204) or (k141_20_204 and k141_57_143)
   Rhea 27654, 27655; KEGG R08648; MetaNetX MNXR95260

3. Ketol-acid reductoisomerase (2-Acetolactate), EC 1.1.1.86
   (S)-2-Aceto-2-hydroxybutanoate + H+ + NADPH <-> (R)-2,3-Dihydroxy-3-methylpentanoate + NADP+  (cytosol)
   Genes: k141_57_140
   Rhea 13493, 13494; MetaNetX MNXR100902

4. Dihydroxy-acid dehydratase (2,3-dihydroxy-3-methylpentanoate), EC 4.2.1.9
   (R)-2,3-Dihydroxy-3-methylpentanoate -> (S)-3-Methyl-2-oxopentanoate + H2O  (cytosol)
   Genes: k141_57_144
   Rhea 27694, 27695; KEGG R05070; MetaNetX MNXR97359

5. Isoleucine transaminase, EC 2.6.1.42
   2-Oxoglutarate + L-Isoleucine <-> (S)-3-Methyl-2-oxopentanoate + L-Glutamate  (cytosol)
   Genes: k141_67_30
   Rhea 24801, 24802; KEGG R02199; MetaNetX MNXR96228

6. Leucine transaminase, EC 2.6.1.42, 2.6.1.6, 2.6.1.67
   2-Oxoglutarate + L-Leucine <-> 4-Methyl-2-oxopentanoate + L-Glutamate  (cytosol)
   Genes: k141_67_30
   Rhea 18321, 18322; KEGG R01090; MetaNetX MNXR96229

7. Leucine transaminase (irreversible), EC 2.6.1.42, 2.6.1.6, 2.6.1.67
   4-Methyl-2-oxopentanoate + L-Glutamate -> 2-Oxoglutarate + L-Leucine  (cytosol)
   Genes: k141_35_19
   Rhea 18321, 18322; KEGG R01090; MetaNetX MNXR96229

8. Valine transaminase, EC 2.6.1.42, 2.6.1.6
   2-Oxoglutarate + L-Valine <-> 3-Methyl-2-oxobutanoate + L-Glutamate  (cytosol)
   Genes: k141_128_42 or k141_67_30
   Rhea 24813, 24814; KEGG R01214; MetaNetX MNXR96230

9. 2-isopropylmalate synthase, EC 2.3.3.13
   3-Methyl-2-oxobutanoate + Acetyl-CoA + H2O -> 3-Carboxy-3-hydroxy-4-methylpentanoate + CoA + H+  (cytosol)
   Genes: k141_85_2 or k141_85_5
   Rhea 21524, 21525; KEGG R01213; MetaNetX MNXR100879

10. 2-isopropylmalate hydratase, EC 4.2.1.33
   2-Isopropylmaleate + H2O <-> 3-Carboxy-3-hydroxy-4-methylpentanoate  (cytosol)
   Genes: k141_85_3 or k141_85_4 or (k141_85_3 and k141_85_4)
   Rhea 16293, 16294; KEGG R03968; MetaNetX MNXR100826

11. Valine-pyruvate aminotransferase, EC 2.6.1.66
   3-Methyl-2-oxobutanoate + L-Alanine <-> Pyruvate + L-Valine  (cytosol)
   Genes: k141_103_23 or k141_51_233
   Rhea 22912, 22913; KEGG R01215; MetaNetX MNXR105217

12. Acetolactate synthase, EC 2.2.1.6
   H+ + 2 Pyruvate -> (S)-2-Acetolactate + CO2  (cytosol)
   Genes: k141_118_13 or k141_57_143 or k141_6_38 or (k141_118_13 and k141_20_204) or (k141_20_204 and k141_57_143)
   Rhea 25249, 25250; KEGG R00226; MetaNetX MNXR95271

13. Ketol-acid reductoisomerase (2,3-dihydroxy-3-methylbutanoate), EC 1.1.1.383, 1.1.1.86
   (R)-2,3-Dihydroxy-3-methylbutanoate + NADP+ <-> (S)-2-Acetolactate + H+ + NADPH  (cytosol)
   Genes: k141_57_140
   Rhea 22068, 22069; KEGG R04439; MetaNetX MNXR97523

14. Dihydroxy-acid dehydratase (2,3-dihydroxy-3-methylbutanoate), EC 4.2.1.9
   (R)-2,3-Dihydroxy-3-methylbutanoate -> 3-Methyl-2-oxobutanoate + H2O  (cytosol)
   Genes: k141_57_144
   Rhea 24809, 24810; KEGG R04441; MetaNetX MNXR97358

15. IBHH
   2 methylbutyraldehyde + NADH <-> H+ + Isobutanol + NAD+  (cytosol)
   Genes: k141_51_287

16. 3-isopropylmalate dehydrogenase, EC 1.1.1.85
   3-Carboxy-2-hydroxy-4-methylpentanoate + NAD+ -> 3-Carboxy-4-methyl-2-oxopentanoate + H+ + NADH  (cytosol)
   Genes: k141_57_136 or k141_85_6
   Rhea 10892, 10893; KEGG R04426; MetaNetX MNXR100878

17. 2-Oxo-4-methyl-3-carboxypentanoate decarboxylation, EC 1.1.1.85
   3-Carboxy-4-methyl-2-oxopentanoate + H+ -> 4-Methyl-2-oxopentanoate + CO2  (cytosol)
   Genes: k141_57_136 or k141_85_6 (can also be spontaneous)
   Rhea 25078, 25079; KEGG R01652; MetaNetX MNXR102180

18. 3-isopropylmalate dehydratase, EC 4.2.1.33
   3-Carboxy-2-hydroxy-4-methylpentanoate <-> 2-Isopropylmaleate + H2O  (cytosol)
   Genes: k141_85_3 or k141_85_4 or (k141_85_3 and k141_85_4)
   Rhea 10676, 10677; KEGG R04001; MetaNetX MNXR100827

19. Isovaleryl CoA synthetase
   3-Methylbutanoic acid + ATP + CoA -> AMP + Isovaleryl-CoA + Diphosphate  (cytosol)
   Genes: k141_3_421

20. MB2CFO
   FAD + 2-methylbutanoyl-CoA -> Trans-2-Methylbut-2-enoyl-CoA + FADH2 + 4 H+  (cytosol)
   Genes: k141_118_24

21. L-threonine deaminase, EC 4.3.1.19
   L-Threonine -> 2-Oxobutanoate + Ammonium  (cytosol)
   Genes: k141_57_143 or k141_68_88 or k141_6_19
   Rhea 22108, 22109; KEGG R00996; MetaNetX MNXR104714

22. Isoleucine biosynthesi step i
   2-Oxobutanoate + Hydroxy ethyl Thiamin diphosphate -> (S)-2-Aceto-2-hydroxybutanoate + Thiamine diphosphate  (cytosol)
   Genes: k141_57_143
   MetaNetX MNXR105294

Subsystem: Valine, leucine, and isoleucine metabolism